Novobiocin biosynthesis in Aciduliprofundum boonei (strain DSM 19572 / T469)
Subsystem of Path2Models BMID000000141963, a genome-scale metabolic model of Aciduliprofundum boonei (strain DSM 19572 / T469). It holds 1 reaction and 2 genes.
The model assigns no subsystems; reactions are grouped by the KEGG pathway of their KEGG reaction, so a group may be only a fragment of its pathway. Arrows are two-way because the pipeline did not curate directions.

reaction | equation | compartment | EC | gene rule | PMID
L-tyrosine:2-oxoglutarate aminotransferase | 2-oxoglutarate + L-tyrosine zwitterion <=> 3-(4-hydroxyphenyl)pyruvate + L-glutamate | intracellular | 2.6.1.1, 2.6.1.5, 2.6.1.57, 2.6.1.9 | ABOO_RS02150 [Aboo_0426] or ABOO_RS02940 [Aboo_0585] | -

Genes: ABOO_RS02150, ABOO_RS02940